Hexuronide and Hexuronate Degradation (SMP0440950)

Organism: Mitsuokella jalaludinii DSM 13811
Category: Metabolite Pathway / Metabolic
Propagated by homology from SMP0000854

Summary:
Beta-D-glucuronosides, D-glucuronate and D-fructuronate can be used as a source of carbon for E.coli. They are imported into E.coli's periplasmic space by membrane-associated protein (UidC/gusC), and are further imported into cytoplasm by hydrogen symporter. Beta-glucuronides undergoes hydrolysis by beta-D-glucuronidase to form D-glucuronate. D-glucuronate is isomerized by D-glucuronate isomerase to form D-fructuronate. D-fructuronate is further reduced to D-mannonate by D-mannonate oxidoreductase. D-mannonate dehydratase dehydrated to yield 2-dehydro-3-deoxy-D-gluconate. At this point, a common enzyme, 2-keto-3-deoxygluconokinase, phosphorylates 2-dehydro-3-deoxy-D-gluconate to yield 2-dehydro-3-deoxy-D-gluconate-6-phosphate. This product is then process by KHG/KDPG aldolase which in turn produces D-Glyceraldehyde 3-phosphate and Pyruvic Acid which then go into their respective sub pathways: glycolysis and pyruvate dehydrogenase. The pathway can also start from 3 other points: a hydrogen ion symporter (gluconate/fructuronate transporter GntP) of D-fructuronate, a hydrogen ion symporter (Hexuronate transporter) of aldehydo-D-galacturonate that spontaneously turns into D-tagaturonate. This compound can also be obtained by the reaction of aldehydo-L-galactonate with a NAD dependent l-galactonate oxidoreductase resulting in the release of NADH, hydrogen ion. Tagaturonate then undergoes an NADH-dependent reduction to D-altronate through an altronate oxidoreductase. D-altronate undergoes dehydration to yield 2-dehydro-3-deoxy-D-gluconate, the third and last point where the reaction can start from a hydrogen symporter of a 2-dehydro-3-deoy-D-gluconate.